Organism: Rattus norvegicus
Category: Metabolic

## Summary
A triglyceride (TG, triacylglycerol, TAG, or triacylglyceride) is an ester derived from glycerol and three fatty acids. Triglycerides are the main constituents of body fat in humans and other animals, as well as vegetable fat. They are also present in the blood to enable the bidirectional transference of adipose fat and blood glucose from the liver, and are a major component of human skin oils (Wikipedia). De novo biosynthesis of triglycerides is also known as the phosphatidic acid pathway, and it is mainly associated with the liver and adipose tissue. All membrane-localized enzymes are coloured dark green in the image. First, dihydroxyacetone phosphate (or glycerone phosphate) from glycolysis is used by the cytosolic enzyme glycerol-3-phosphate dehydrogenase [NAD(+)] to synthesize sn-glycerol 3-phosphate. Second, the mitochondrial outer membrane enzyme glycerol-3-phosphate acyltransferase esterifies an acyl-group to the sn-1 position of sn-glycerol 3-phosphate to form 1-acyl-sn-glycerol 3-phosphate (lysophosphatidic acid or LPA). The next three steps are localized to the endoplasmic reticulum membrane. The enzyme 1-acyl-sn-glycerol-3-phosphate acyltransferase converts LPA into phosphatidic acid (1,2-diacyl-sn-glycerol 3-phosphate) by esterifying an acyl-group to the sn-2 position of the glycerol backbone. Next, magnesium-dependent phosphatidate phosphatase catalyzes the conversion of phosphatidic acid into diacylglycerol. Last, the enzyme diacylglycerol O-acyltransferase synthesizes triacylglycerol from diacylglycerol and a fatty acyl-CoA.

## Reactions
1. NADH + Dihydroxyacetone phosphate + Hydrogen Ion => NAD + Glycerol 3-phosphate; enzyme: Glycerol-3-phosphate dehydrogenase [NAD(+)], cytoplasmic (Gpd1l)
2. Myristoleoyl-CoA + Glycerol 3-phosphate => Coenzyme A + LPA(14:1(9Z)/0:0); enzyme: Glycerol-3-phosphate acyltransferase 2, mitochondrial (Gpat2)
3. Transport: LPA(14:1(9Z)/0:0) [Mitochondrial Outer Membrane] => LPA(14:1(9Z)/0:0) [Endoplasmic Reticulum Membrane]
4. gamma-Linolenoyl-CoA + LPA(14:1(9Z)/0:0) => Coenzyme A + PA(14:1(9Z)/18:3(6Z,9Z,12Z)); enzyme: 1-acylglycerol-3-phosphate O-acyltransferase 1
5. Water + PA(14:1(9Z)/18:3(6Z,9Z,12Z)) => DG(14:1(9Z)/18:3(6Z,9Z,12Z)/0:0) + Phosphate; enzyme: Lipin 2
6. DG(14:1(9Z)/18:3(6Z,9Z,12Z)/0:0) + Eicosadienoyl-CoA => Coenzyme A + TG(14:1(9Z)/18:3(6Z,9Z,12Z)/20:2(11Z,14Z)); enzyme: Diacylglycerol O-acyltransferase (Dgat1)

## Linked pathways
Glycolysis via Dihydroxyacetone phosphate

## Proteins
Glycerol-3-phosphate dehydrogenase [NAD(+)] (Gpd1l, D3ZAP9); Glycerol-3-phosphate acyltransferase 2, mitochondrial (Gpat2, D3ZI76); 1-acylglycerol-3-phosphate O-acyltransferase 1; Lipin 2; Diacylglycerol O-acyltransferase 1 (Dgat1, Q9ERM3)

## Metabolites
Coenzyme A; DG(14:1(9Z)/18:3(6Z,9Z,12Z)/0:0); Dihydroxyacetone phosphate; Eicosadienoyl-CoA; Glycerol 3-phosphate; Hydrogen Ion; LPA(14:1(9Z)/0:0); Myristoleoyl-CoA; NAD; NADH; PA(14:1(9Z)/18:3(6Z,9Z,12Z)); Phosphate; TG(14:1(9Z)/18:3(6Z,9Z,12Z)/20:2(11Z,14Z)); Water; gamma-Linolenoyl-CoA

Pathway: De Novo Triacylglycerol Biosynthesis TG(14:1(9Z)/18:3(6Z,9Z,12Z)/20:2(11Z,14Z)) (SMP0088551, PW089570)